A KEGG organism pathway
Organism: Flagellimonas sp. MMG031 (Prokaryotes > Bacteria > Bacteroidota > Flagellimonas)
Projected from a reference pathway through KEGG orthologs, so not all of it need apply to this organism.
Only part of this genome's gene assignments is listed here.

Reactions:
- Isopentenyl diphosphate <=> Dimethylallyl diphosphate (R01123, EC 5.3.3.2). Catalysed by isopentenyl-diphosphate Delta-isomerase: idi (ABNE31_07275).
- D-Glyceraldehyde 3-phosphate + Pyruvate <=> 1-Deoxy-D-xylulose 5-phosphate. Pyruvate + D-Glyceraldehyde 3-phosphate <=> 1-Deoxy-D-xylulose 5-phosphate + CO2 (R05636, EC 2.2.1.7). Catalysed by 1-deoxy-D-xylulose-5-phosphate synthase: dxs (ABNE31_03695).
- (R)-5-Diphosphomevalonate => Isopentenyl diphosphate. ATP + (R)-5-Diphosphomevalonate <=> ADP + Orthophosphate + Isopentenyl diphosphate + CO2 (R01121, EC 4.1.1.33). Catalysed by diphosphomevalonate decarboxylase: mvaD (ABNE31_00980).

The pathway described above: Terpenoid backbone biosynthesis - Flagellimonas sp. MMG031
KEGG pathway fld00900
Class: Metabolism > Metabolism of terpenoids and polyketides

Terpenoids, also known as isoprenoids, are a large class of natural products consisting of isoprene (C5) units. There are two biosynthetic pathways, the mevalonate pathway and the non-mevalonate pathway or the MEP/DOXP pathway, for the terpenoid building blocks: isopentenyl diphosphate (IPP) and dimethylallyl diphosphate (DMAPP). The action of prenyltransferases then generates higher-order building blocks: geranyl diphosphate (GPP), farsenyl diphosphate (FPP), and geranylgeranyl diphosphate (GGPP), which are the precursors of monoterpenoids (C10), sesquiterpenoids (C15), and diterpenoids (C20), respectively. Condensation of these building blocks gives rise to the precursors of sterols (C30) and carotenoids (C40). The MEP/DOXP pathway is absent in higher animals and fungi, but in green plants the MEP/DOXP and mevalonate pathways co-exist in separate cellular compartments. The MEP/DOXP pathway, operating in the plastids, is responsible for the formation of essential oil monoterpenes and linalyl acetate, some sesquiterpenes, diterpenes, and carotenoids and phytol. The mevalonate pathway, operating in the cytosol, gives rise to triterpenes, sterols, and most sesquiterpenes.
